GCA_000165735.1 (dienerlab/2026_strain_course): ATP biosynthesis
Organism: an organism or community that the file does not name
3 reactions and 2 genes.

reaction | equation | compartment | EC | gene rule | PMID
rxn00062_c0: ATP phosphohydrolase (protein-secreting) | H2O + ATP => Phosphate + H+ + ADP | cytosol | 7.1.2.2 | GL538208_1_687 or GL538208_1_627 | -
rxn08173_c0: F(1)-ATPase | Phosphate [cytosol] + ADP [cytosol] + 4 H+ [extracellular space] => H2O [cytosol] + 3 H+ [cytosol] + ATP [cytosol] | several | 7.1.2.2 | GL538208_1_687 | -
rxn13766_c0: ATP synthase (three protons for one ATP) | H2O [cytosol] + 2 H+ [cytosol] + ATP [cytosol] => Phosphate [cytosol] + ADP [cytosol] + 3 H+ [extracellular space] | several | 7.1.2.2 | GL538208_1_687 | -

Genes: GL538208_1_687, GL538208_1_627